A KEGG organism pathway
Organism: Halomonas sp. GFAJ-1 (Prokaryotes > Bacteria > other Gammaproteobacteria > Halomonas)
Genes are placed on KEGG's reference pathway by orthology. The organism may not use every step.

## Reaction sequence 1
(1) Acetyl-CoA + Oxaloacetate <=> Citrate. Citrate + CoA <=> Acetyl-CoA + H2O + Oxaloacetate (R00351, EC 2.3.3.1, 2.3.3.5). Catalysed by citrate synthase: BB497_08450; 2-methylcitrate synthase: BB497_15005.
(2) Citrate <=> Isocitrate. Citrate <=> cis-Aconitate + H2O (R01325, EC 4.2.1.3). Catalysed by aconitate hydratase 2 / 2-methylisocitrate dehydratase: BB497_13385; aconitate hydratase A / 2-methylisocitrate dehydratase: BB497_02125. Then: Isocitrate <=> cis-Aconitate + H2O (R01900, EC 4.2.1.3). Catalysed by aconitate hydratase 2 / 2-methylisocitrate dehydratase: BB497_13385; aconitate hydratase A / 2-methylisocitrate dehydratase: BB497_02125. Alternatively: Citrate <=> Isocitrate (R01324, EC 4.2.1.3). Catalysed by aconitate hydratase 2 / 2-methylisocitrate dehydratase: BB497_13385; aconitate hydratase A / 2-methylisocitrate dehydratase: BB497_02125.
(3) Isocitrate => 2-Oxoglutarate. Isocitrate + NADP+ <=> Oxalosuccinate + NADPH + H+ (R01899, EC 1.1.1.42). Catalysed by isocitrate dehydrogenase: BB497_08675. Then: Oxalosuccinate <=> 2-Oxoglutarate + CO2 (R00268, EC 1.1.1.42). Catalysed by isocitrate dehydrogenase: BB497_08675. Alternatively: Isocitrate + NADP+ <=> 2-Oxoglutarate + CO2 + NADPH + H+ (R00267, EC 1.1.1.42). Catalysed by isocitrate dehydrogenase: BB497_08675. Alternatively: Isocitrate + NAD+ <=> 2-Oxoglutarate + CO2 + NADH + H+ (R00709, EC 1.1.1.41). Catalysed by isocitrate dehydrogenase (NAD+): BB497_16425.
(4) 2-Oxoglutarate + Enzyme N6-(lipoyl)lysine => [Dihydrolipoyllysine-residue succinyltransferase] S-succinyldihydrolipoyllysine. 2-Oxoglutarate + Thiamin diphosphate <=> 3-Carboxy-1-hydroxypropyl-ThPP + CO2 (R00621, EC 1.2.4.2). Catalysed by 2-oxoglutarate dehydrogenase E1 component: BB497_08475. Then: 3-Carboxy-1-hydroxypropyl-ThPP + Enzyme N6-(lipoyl)lysine <=> [Dihydrolipoyllysine-residue succinyltransferase] S-succinyldihydrolipoyllysine + Thiamin diphosphate (R03316, EC 1.2.4.2). Catalysed by 2-oxoglutarate dehydrogenase E1 component: BB497_08475. Alternatively: 2-Oxoglutarate + Enzyme N6-(lipoyl)lysine <=> [Dihydrolipoyllysine-residue succinyltransferase] S-succinyldihydrolipoyllysine + CO2 (R01700, EC 1.2.4.2). Catalysed by 2-oxoglutarate dehydrogenase E1 component: BB497_08475.
(5) [Dihydrolipoyllysine-residue succinyltransferase] S-succinyldihydrolipoyllysine <=> Succinyl-CoA + Enzyme N6-(dihydrolipoyl)lysine. Succinyl-CoA + Enzyme N6-(dihydrolipoyl)lysine <=> CoA + [Dihydrolipoyllysine-residue succinyltransferase] S-succinyldihydrolipoyllysine (R02570, EC 2.3.1.61). Catalysed by 2-oxoglutarate dehydrogenase E2 component (dihydrolipoamide succinyltransferase): BB497_08480.
(6) Enzyme N6-(dihydrolipoyl)lysine <=> Enzyme N6-(lipoyl)lysine. Enzyme N6-(dihydrolipoyl)lysine + NAD+ <=> Enzyme N6-(lipoyl)lysine + NADH + H+ (R07618, EC 1.8.1.4). Catalysed by dihydrolipoyl dehydrogenase: BB497_05110, BB497_08485.
(7) Succinyl-CoA <=> Succinate. ATP + Succinate + CoA <=> ADP + Orthophosphate + Succinyl-CoA (R00405, EC 6.2.1.5). Catalysed by succinyl-CoA synthetase alpha subunit: BB497_08495; succinyl-CoA synthetase beta subunit: BB497_08490.
(8) Succinate <=> Fumarate. Quinone + Succinate <=> Hydroquinone + Fumarate (R02164, EC 1.3.5.1). Catalysed by succinate dehydrogenase flavoprotein subunit: BB497_08465; succinate dehydrogenase iron-sulfur subunit: BB497_08470; succinate dehydrogenase cytochrome b subunit: BB497_08455; succinate dehydrogenase membrane anchor subunit: BB497_08460; succinate dehydrogenase flavoprotein subunit: BB497_05795; succinate dehydrogenase iron-sulfur subunit: BB497_05800; succinate dehydrogenase subunit C: BB497_05805; succinate dehydrogenase subunit D: BB497_05810.
(9) Fumarate <=> (S)-Malate. (S)-Malate <=> Fumarate + H2O (R01082, EC 4.2.1.2). Catalysed by fumarate hydratase, class I: BB497_12330; fumarate hydratase, class II: aspA (BB497_13535).
(10) (S)-Malate <=> Oxaloacetate. (S)-Malate + NAD+ <=> Oxaloacetate + NADH + H+ (R00342, EC 1.1.1.37). Catalysed by malate dehydrogenase: BB497_09380.

## Reaction sequence 2
(1) Pyruvate + Thiamin diphosphate => 2-(alpha-Hydroxyethyl)thiamine diphosphate. Pyruvate + Thiamin diphosphate <=> 2-(alpha-Hydroxyethyl)thiamine diphosphate + CO2 (R00014, EC 1.2.4.1). Catalysed by pyruvate dehydrogenase E1 component: BB497_06805, BB497_05500.
(2) 2-(alpha-Hydroxyethyl)thiamine diphosphate + Enzyme N6-(lipoyl)lysine <=> [Dihydrolipoyllysine-residue acetyltransferase] S-acetyldihydrolipoyllysine + Thiamin diphosphate (R03270, EC 1.2.4.1). Catalysed by pyruvate dehydrogenase E1 component: BB497_06805, BB497_05500.
(3) [Dihydrolipoyllysine-residue acetyltransferase] S-acetyldihydrolipoyllysine <=> Acetyl-CoA + Enzyme N6-(dihydrolipoyl)lysine. Acetyl-CoA + Enzyme N6-(dihydrolipoyl)lysine <=> CoA + [Dihydrolipoyllysine-residue acetyltransferase] S-acetyldihydrolipoyllysine (R02569, EC 2.3.1.12). Catalysed by pyruvate dehydrogenase E2 component (dihydrolipoyllysine-residue acetyltransferase): BB497_06810, BB497_05495.
Alternative to steps 1-3: Pyruvate => Acetyl-CoA. Pyruvate + CoA + NAD+ <=> Acetyl-CoA + CO2 + NADH + H+ (R00209, EC 1.2.1.104). Catalysed by pyruvate dehydrogenase E1 component: BB497_06805, BB497_05500; dihydrolipoyl dehydrogenase: BB497_05110, BB497_08485; pyruvate dehydrogenase E2 component (dihydrolipoyllysine-residue acetyltransferase): BB497_06810, BB497_05495.
(4) Enzyme N6-(dihydrolipoyl)lysine <=> Enzyme N6-(lipoyl)lysine. Reaction R07618 (BB497_05110, BB497_08485), as in step 6 of reaction sequence 1.

## Further reactions
Oxaloacetate => Phosphoenolpyruvate. ATP + Oxaloacetate <=> ADP + Phosphoenolpyruvate + CO2 (R00341, EC 4.1.1.49). Catalysed by phosphoenolpyruvate carboxykinase (ATP): BB497_15110.

This pathway is Citrate cycle (TCA cycle) - Halomonas sp. GFAJ-1.
KEGG pathway hag00020
Class: Metabolism > Carbohydrate metabolism

The citrate cycle (TCA cycle, Krebs cycle) is an important aerobic pathway for the final steps of the oxidation of carbohydrates and fatty acids. The cycle starts with acetyl-CoA, the activated form of acetate, derived from glycolysis and pyruvate oxidation for carbohydrates and from beta oxidation of fatty acids. The two-carbon acetyl group in acetyl-CoA is transferred to the four-carbon compound of oxaloacetate to form the six-carbon compound of citrate. In a series of reactions two carbons in citrate are oxidized to CO2 and the reaction pathway supplies NADH for use in the oxidative phosphorylation and other metabolic processes. The pathway also supplies important precursor metabolites including 2-oxoglutarate. At the end of the cycle the remaining four-carbon part is transformed back to oxaloacetate. According to the genome sequence data, many organisms seem to lack genes for the full cycle, but contain genes for specific segments.

## Modules complete in this genome
Citrate cycle, first carbon oxidation, oxaloacetate => 2-oxoglutarate (M00010)
Citrate cycle, second carbon oxidation, 2-oxoglutarate => oxaloacetate (M00011)
Citrate cycle (TCA cycle, Krebs cycle) (M00009)
Pyruvate oxidation, pyruvate => acetyl-CoA (M00307)
Methylcitrate cycle (M00982)
